A. shahii H1 (complicatedZ/CGP): genome-scale metabolic model of an organism or community that the file does not name
File A. shahii H1.xml in the GitHub repository complicatedZ/CGP.
kbase_compartment_data_c0: {'pH': 7, 'potential': 0, 'compartmentIndex': '0'}
kbase_compartment_data_e0: {'pH': 7, 'potential': 0, 'compartmentIndex': '0'}

The model has 774 reactions, 827 metabolites and 555 genes. Metabolites by compartment: cytosol 780, extracellular 47.
The model file names no subsystems; reactions are grouped by the subsystem or pathway that their identifiers have in BiGG, VMH, KEGG or MetaCyc, so a group may be only a fragment of its pathway.

Subsystems (reactions, genes):
- Reactions with no subsystem: 165, 170
- Transport: 55, 56
- Purine metabolism: 53, 33
- Pyrimidine metabolism: 49, 28
- Exchange and demand reactions: 49, 0
- Fatty acid biosynthesis: 35, 11
- Arginine and proline metabolism: 16, 14
- Glycine, serine and threonine metabolism: 16, 18
- Histidine metabolism: 15, 13
- Alanine, aspartate and glutamate metabolism: 14, 21
- Glycolysis / Gluconeogenesis: 12, 15
- Pentose and glucuronate interconversions: 12, 10
- Nicotinate and nicotinamide metabolism: 12, 13
- Lipopolysaccharide biosynthesis: 12, 12
- Folate biosynthesis: 11, 7
- Pantothenate and CoA biosynthesis: 11, 7
- Valine, leucine and isoleucine biosynthesis: 11, 9
- Cysteine and methionine metabolism: 11, 10
- Phenylalanine, tyrosine and tryptophan biosynthesis: 11, 9
- Lysine biosynthesis: 11, 9
- Pentose phosphate pathway: 10, 11
- Amino sugar and nucleotide sugar metabolism: 9, 14
- One carbon pool by folate: 9, 7
- Terpenoid backbone biosynthesis: 8, 7
- Fatty Acid Degradation: 8, 1
- Galactose metabolism: 8, 9
- Pyruvate metabolism: 7, 8
- biotin biosynthesis I: 7, 6
- Peptidoglycan biosynthesis: 6, 5
- Starch and sucrose metabolism: 6, 13
- Streptomycin biosynthesis: 6, 10
- Riboflavin metabolism: 6, 6
- Porphyrin and chlorophyll metabolism: 6, 4
- Vitamin B6 metabolism: 5, 5
- Fructose and mannose metabolism: 5, 4
- Valine, leucine and isoleucine degradation: 5, 4
- Citrate cycle (TCA cycle): 4, 9
- Glycerophospholipid metabolism: 4, 6
- Propanoate metabolism: 4, 8
- Glutathione metabolism: 3, 2
- superpathway of chorismate metabolism: 3, 3
- Methane metabolism: 3, 3
- Glyoxylate and dicarboxylate metabolism: 3, 4
- D-Glutamine and D-glutamate metabolism: 3, 3
- beta-Alanine metabolism: 3, 3
- Inositol phosphate metabolism: 2, 1
- Carbon fixation in photosynthetic organisms: 2, 3
- Biotin metabolism: 2, 1
- Ubiquinone and other terpenoid-quinone biosynthesis: 2, 5
- Lysine degradation: 2, 1
- Tryptophan metabolism: 2, 1
- Butanoate metabolism: 2, 5
- D-Alanine metabolism: 2, 2
- aerobic respiration I (cytochrome c): 2, 4
- Glycerolipid metabolism: 2, 2
- Thiamine metabolism: 2, 3
- long-chain fatty acid activation: 2, 3
- superpathway of (Kdo)2-lipid A biosynthesis: 1, 1
- D-arabinose degradation II: 1, 1
- Taurine and hypotaurine metabolism: 1, 1
- 2-deoxy-D-glucose 6-phosphate degradation: 1, 1
- L-lysine biosynthesis I: 1, 1
- glycerol degradation I: 1, 1
- superoxide radicals degradation: 1, 2
- rubber biosynthesis: 1, 1
- Tyrosine metabolism: 1, 1
- superpathway of methylglyoxal degradation: 1, 1
- Sulfur metabolism: 1, 3
- phenylmercury acetate degradation: 1, 1
- Benzoate degradation: 1, 2
- pyruvate to cytochrome bo oxidase electron transfer: 1, 1
- Caprolactam degradation: 1, 1
- superpathway of histidine, purine, and pyrimidine biosynthesis: 1, 1
- 9-decynoate biosynthesis: 1, 1
- sedoheptulose bisphosphate bypass: 1, 1
- superpathway of purine nucleotides de novo biosynthesis II: 1, 1
- Phenylalanine metabolism: 1, 4
- pyruvate fermentation to acetate and lactate I: 1, 1
- S-methyl-5'-thioadenosine degradation III: 1, 1
- methylerythritol phosphate pathway I: 1, 1
- UDP-N-acetyl-beta-L-fucosamine biosynthesis: 1, 2
- lipoate biosynthesis and incorporation III (Bacillus): 1, 1
- glycogen degradation I: 1, 1
- Nitrogen metabolism: 1, 0
- L-lysine degradation VII: 1, 0

Biomass reaction GramNegativeBiomass: 0.031 DNA + 0.563 Protein + 0.21 mRNA + 0.00280458 CoA + 0.00280458 ACP + 0.00280458 NAD + 0.00280458 NADP + 0.00280458 K+ + 0.00280458 Mg + 0.00280458 fe3 + 0.00280458 Ca2+ + 0.00280458 Cl- + 0.00280458 Co2+ + 0.00280458 Cu2+ + 0.00280458 FAD + 0.00280458 Fe2+ + 0.00280458 Mn2+ + 0.00280458 Sulfate + 0.00280458 Zn2+ + 0.00280458 Pyridoxal phosphate + 0.00280458 Riboflavin + 0.00280458 S-Adenosyl-L-methionine + 0.00280458 10-Formyltetrahydrofolate + 0.00280458 Tetrahydrofolate + 0.00280458 5-Methyltetrahydrofolate + 0.00280458 GSH + 0.00280458 Heme + 0.00280458 Siroheme + 0.00280458 Spermidine + 0.00280458 Putrescine + 0.00280458 TPP + 0.00280458 Ubiquinone-8 + 0.00280458 2-Demethylmenaquinone 8 + 0.00280458 Menaquinone 8 + 0.00280458 Calomide + 0.00280458 BIOT + 0.00280458 UDP-N-acetylglucosamine + 0.00280458 FMN + 0.0311018 Stearoylcardiolipin (B. subtilis) + 0.0311018 Phosphatidylglycerol dioctadecanoyl + 0.0311018 phosphatidylethanolamine dioctadecanoyl + 0.0250024 core oligosaccharide lipid A + 0.0250024 Bactoprenyl diphosphate + 0.0250024 Peptidoglycan polymer (n subunits) + 40 ATP + 40 H2O => 0.00280458 apo-ACP + 39.9972 Phosphate + 0.00280458 Dimethylbenzimidazole + 0.00280458 Cobinamide + 0.0250024 Peptidoglycan polymer (n-1 subunits) + 40 ADP + 40 H+ + Biomass